Phenylalanine metabolism in Megasphaera massiliensis (metagenomic species pangenome msp_0245)
Subsystem of Gut microbiome atlas model msp_0245, a genome-scale metabolic model of Megasphaera massiliensis (metagenomic species pangenome msp_0245). It holds 8 reactions.
The model file names no subsystems; reactions are grouped by the subsystem or pathway that their identifiers have in BiGG, VMH, KEGG or MetaCyc, so a group may be only a fragment of its pathway.

1. acetaldehyde:NAD+ oxidoreductase (CoA-acetylating), EC 1.2.1.10
   NAD + CoA + Acetaldehyde -> NADH + Acetyl-CoA + H+  (cytosol)

2. L-Phenylalanine:2-oxoglutarate aminotransferase, EC 2.6.1.1, 2.6.1.1, 2.6.1.9, 2.6.1.5, 2.6.1.57, 2.6.1.58, 2.6.1.9
   2-Oxoglutarate + L-Phenylalanine <-> L-Glutamate + Phenylpyruvate  (cytosol)

3. Phenylpyruvate:oxygen oxidoreductase (hydroxylating,decarboxylating), EC 1.13.11.27
   O2 + Phenylpyruvate -> CO2 + 2-Hydroxyphenylacetate  (cytosol)

4. N-Benzoylglycine amidohydrolase, EC 3.5.1.32
   H2O + Hippurate <-> Glycine + Benzoate  (cytosol)

5. S-Adenosyl-L-methionine:caffeoyl-CoA 3-O-methyltransferase, EC 2.1.1.104
   S-Adenosyl-L-methionine + Caffeoyl-CoA -> S-Adenosyl-homocysteine + H+ + Feruloyl-CoA  (cytosol)

6. Phenylpropanoate:NAD+ delta2-oxidoreductase, EC 1.3.1.31
   NADH + H+ + (E)-Cinnamate -> NAD + Phenylpropanoate  (cytosol)

7. 2-phenylacetamide amidohydrolase, EC 3.5.1.4
   H2O + H+ + 2-Phenylacetamide <-> NH3 + PACT  (cytosol)

8. (S)-3-hydroxyacyl-CoA:NAD+ oxidoreductase, EC 1.1.1.35
   NADH + H+ + 3-Oxoadipyl-CoA -> NAD + (3S)-3-Hydroxyadipyl-CoA  (cytosol)